Cardiolipin Biosynthesis CL(i-12:0/i-21:0/i-18:0/a-21:0)[rac] (SMP0529568)

Organism: Mus musculus
Category: Metabolite Pathway / Metabolic

Description:
Cardiolipin (CL) is an important component of the inner mitochondrial membrane where it constitutes about 20% of the total lipid composition. It is essential for the optimal function of numerous enzymes that are involved in mitochondrial energy metabolism (Wikipedia). Cardiolipin biosynthesis occurs mainly in the mitochondria, but there also exists an alternative synthesis route for CDP-diacylglycerol that takes place in the endoplasmic reticulum. This second route may supplement this pathway. All membrane-localized enzymes are coloured dark green in the image. First, dihydroxyacetone phosphate (or glycerone phosphate) from glycolysis is used by the cytosolic enzyme glycerol-3-phosphate dehydrogenase [NAD(+)] to synthesize sn-glycerol 3-phosphate. Second, the mitochondrial outer membrane enzyme glycerol-3-phosphate acyltransferase esterifies an acyl-group to the sn-1 position of sn-glycerol 3-phosphate to form 1-acyl-sn-glycerol 3-phosphate (lysophosphatidic acid or LPA). Third, the enzyme 1-acyl-sn-glycerol-3-phosphate acyltransferase converts LPA into phosphatidic acid (PA or 1,2-diacyl-sn-glycerol 3-phosphate) by esterifying an acyl-group to the sn-2 position of the glycerol backbone. PA is then transferred to the inner mitochondrial membrane to continue cardiolipin synthesis. Fourth, magnesium-dependent phosphatidate cytidylyltransferase catalyzes the conversion of PA into CDP-diacylglycerol. Fifth, CDP-diacylglycerol--glycerol-3-phosphate 3-phosphatidyltransferase synthesizes phosphatidylglycerophosphate (PGP). Sixth, phosphatidylglycerophosphatase and protein-tyrosine phosphatase dephosphorylates PGP to form phosphatidylglycerol (PG). Last, cardiolipin synthase catalyzes the synthesis of cardiolipin by transferring a phosphatidyl group from a second CDP-diacylglycerol to PG. It requires a divalent metal cation cofactor.

Proteins:
Glycerol-3-phosphate dehydrogenase [NAD(+)], cytoplasmic (Gpd1, P13707); Glycerol-3-phosphate dehydrogenase [NAD(+)], cytoplasmic (Gpd1, Q5DTS5); 1-Acyl-sn-glycerol-3-phosphate acyltransferase epsilon (Agpat5, Q9D1E8); 1-acyl-sn-glycerol-3-phosphate acyltransferase epsilon (Agpat5, Q8CGN6); Phosphatidate cytidylyltransferase 2 (Cds2, Q99L43); Phosphatidate cytidylyltransferase 2 (Cds2, Q6NSU1); CDP-diacylglycerol--glycerol-3-phosphate 3-phosphatidyltransferase, mitochondrial (Pgs1, Q8BHF7); CDP-diacylglycerol--glycerol-3-phosphate 3-phosphatidyltransferase, mitochondrial (Pgs1, Q8R4R7); Phosphatidylglycerophosphatase and protein-tyrosine phosphatase 1 (Ptpmt1, Q66GT5); Phosphatidylglycerophosphatase and protein-tyrosine phosphatase 1 (Ptpmt1, Q9D622); Glycerol-3-phosphate acyltransferase; Cardiolipin synthase

Genes in the diagram:
Gpam, Crls1

Metabolites:
CDP-DG(i-12:0/i-21:0); CDP-DG(i-18:0/a-21:0); Coenzyme A; Cytidine monophosphate; Cytidine triphosphate; Dihydroxyacetone phosphate; Glycerol 3-phosphate; Hydrogen Ion; Isododecanoyl-CoA; Isoheneicosanoyl-CoA; LysoPA(i-12:0/0:0); NAD; NADH; PA(i-12:0/i-21:0); PG(16:0/16:0); PGP(i-12:0/i-21:0); Phosphate; Pyrophosphate; Water

Reactions among these elements:
1. Dihydroxyacetone phosphate + NADH => Glycerol 3-phosphate + NAD; catalysed by Glycerol-3-phosphate dehydrogenase [NAD(+)], cytoplasmic (Gpd1)
2. Isododecanoyl-CoA + Glycerol 3-phosphate => Coenzyme A + LysoPA(i-12:0/0:0); catalysed by Glycerol-3-phosphate acyltransferase
3. LysoPA(i-12:0/0:0) + Isoheneicosanoyl-CoA => PA(i-12:0/i-21:0) + Coenzyme A; catalysed by 1-Acyl-sn-glycerol-3-phosphate acyltransferase epsilon
4. Cytidine triphosphate + PA(i-12:0/i-21:0) => Pyrophosphate + CDP-DG(i-12:0/i-21:0); catalysed by Phosphatidate cytidylyltransferase 2
5. CDP-DG(i-12:0/i-21:0) + Glycerol 3-phosphate => PGP(i-12:0/i-21:0) + Cytidine monophosphate; catalysed by CDP-diacylglycerol--glycerol-3-phosphate 3-phosphatidyltransferase, mitochondrial

References:
PMID 3027100, PMID 3755721, PMID 3015943, PMID 1721057, PMID 16682971, PMID 16141072